Path2Models BMID000000140551: Glycine, serine and threonine metabolism
Organism: Thermus scotoductus (strain ATCC 700910 / SA-01)
33 reactions and 52 genes.
The model assigns no subsystems; reactions are grouped by the KEGG pathway of their KEGG reaction, so a group may be only a fragment of its pathway. Arrows are two-way because the pipeline did not curate directions.

reaction | equation | compartment | EC | gene rule | PMID
ATP:L-aspartate 4-phosphotransferase | ATP + L-aspartate(1-) ⇌ 4-phosphonato-L-aspartic acid(2-) + ADP | intracellular | 2.7.2.4 | TSC_c07050 or MetaCyc_GCD4_704_MONOMER | -
L-Aspartate-4-semialdehyde:NADP+ oxidoreductase (phosphorylating) | H(+) + 4-phosphonato-L-aspartic acid(2-) + NADPH ⇌ L-aspartate 4-semialdehyde + NADP(+) + phosphate | intracellular | 1.2.1.11 | TSC_c08140 or MetaCyc_GCD4_813_MONOMER | -
L-Homoserine:NAD+ oxidoreductase | H(+) + NADH(2-) + L-aspartate 4-semialdehyde ⇌ L-homoserine zwitterion + NAD(+) | intracellular | 1.1.1.3 | TSC_c19560 | -
ATP:L-homoserine O-phosphotransferase | H(+) + O-phosphonato-L-homoserine(2-) + ADP ⇌ ATP + L-homoserine zwitterion | intracellular | 2.7.1.39 | TSC_c20850 or MetaCyc_GCD4_2082_MONOMER | -
L-homoserine:NADP+ oxidoreductase | H(+) + L-aspartate 4-semialdehyde + NADPH ⇌ L-homoserine zwitterion + NADP(+) | intracellular | 1.1.1.3 | TSC_c19560 or MetaCyc_GCD4_1953_MONOMER | -
D-Glycerate:NADP+ 2-oxidoreductase | H(+) + 3-hydroxypyruvate + NADPH ⇌ D-glycerate + NADP(+) | intracellular | 1.1.1.79, 1.1.1.81, 1.1.1.92 | TSC_c05380 or TSC_c18270 or MetaCyc_GCD4_538_MONOMER | -
D-Glycerate:NAD+ 2-oxidoreductase | H(+) + NADH(2-) + 3-hydroxypyruvate ⇌ D-glycerate + NAD(+) | intracellular | 1.1.1.26, 1.1.1.29, 1.1.1.79, 1.1.1.81 | TSC_c05380 or TSC_c18270 or MetaCyc_GCD4_538_MONOMER | -
ATP:(R)-glycerate 2-phosphotransferase | H(+) + 2-phospho-D-glycerate + ADP ⇌ D-glycerate + ATP | intracellular | 2.7.1.165, 2.7.1.31 | MetaCyc_GCD4_1958_MONOMER | -
3-Phospho-D-glycerate:NAD+ 2-oxidoreductase | H(+) + NADH(2-) + 3-phospho-hydroxypyruvate ⇌ 3-phospho-D-glycerate + NAD(+) | intracellular | 1.1.1.95 | TSC_c10330 or MetaCyc_GCD4_1032_MONOMER | -
2-Phospho-D-glycerate 2,3-phosphomutase | 3-phospho-D-glycerate ⇌ 2-phospho-D-glycerate | intracellular | 5.4.2.1, 5.4.2.4 | TSC_c01510 or TSC_c11670 or TSC_c20110 or TSC_c24550 or MetaCyc_GCD4_151_MONOMER or MetaCyc_GCD4_679_MONOMER or MetaCyc_GCD4_1193_MONOMER or MetaCyc_GCD4_2452_MONOMER or MetaCyc_GCD4_2008_MONOMER | -
L-threonine:NAD+ oxidoreductase | 2 H(+) + NADH(2-) + L-2-amino-3-oxobutanoate ⇌ L-threonine zwitterion + NAD(+) | intracellular | 1.1.1.103 | TSC_c07850 or MetaCyc_GCD4_784_MONOMER | -
dihydrolipoylprotein:NAD+ oxidoreductase | H(+) + NADH(2-) + lipoylprotein ⇌ dihydrolipoylprotein + NAD(+) | intracellular | 1.8.1.4 | TSC_c02350 or TSC_c02700 | -
S-aminomethyldihydrolipoylprotein:(6S)-tetrahydrofolate aminomethyltransferase (ammonia-forming) | NH4(+) + dihydrolipoylprotein + (6R)-5,10-methylenetetrahydrofolate ⇌ (6S)-5,6,7,8-tetrahydrofolate + S(8)-aminomethyldihydrolipoylprotein | intracellular | 2.1.2.10 | TSC_c06880 or TSC_c21860 | -
glycine:lipoylprotein oxidoreductase (decarboxylating and acceptor-aminomethylating) | CO(2) + S(8)-aminomethyldihydrolipoylprotein ⇌ glycine + lipoylprotein | intracellular | 1.4.4.2 | TSC_c06900 or TSC_c06910 | -
L-Serine:glyoxylate aminotransferase | L-serine + glyoxylate ⇌ glycine + 3-hydroxypyruvate | intracellular | 2.6.1.45 | TSC_c03320 or TSC_c21860 or MetaCyc_GCD4_1416_MONOMER | -
sarcosine:oxygen oxidoreductase (demethylating) | H2O + sarcosine + dioxygen ⇌ hydrogen peroxide + glycine + formaldehyde | intracellular | 1.5.3.1 | TSC_c18510 | -
sarcosine:electron-transfer flavoprotein oxidoreductase (demethylating) | H2O + Electron-transferring flavoprotein + sarcosine ⇌ a reduced electron-transfer flavoprotein + glycine + formaldehyde | intracellular | 1.5.8.3 | TSC_c18510 | -
5,10-Methylenetetrahydrofolate:glycine hydroxymethyltransferase | (6R)-5,10-methylenetetrahydrofolate + H2O + glycine ⇌ L-serine + (6S)-5,6,7,8-tetrahydrofolate | intracellular | 2.1.2.1 | TSC_c21860 or TSC_c06880 or MetaCyc_GCD4_2183_MONOMER | -
L-Serine:pyruvate aminotransferase | pyruvate + L-serine ⇌ L-alanine zwitterion + 3-hydroxypyruvate | intracellular | 2.6.1.51 | TSC_c03320 or MetaCyc_GCD4_332_MONOMER | -
L-serine ammonia-lyase | NH4(+) + pyruvate ⇌ L-serine | intracellular | 4.2.1.13, 4.3.1.15, 4.3.1.17, 4.3.1.19 | TSC_c08930 or TSC_c13830 or TSC_c02820 or MetaCyc_GCD4_892_MONOMER or MetaCyc_GCD4_1380_MONOMER | -
L-serine hydro-lyase [adding 1-C-(indol-3-yl)glycerol 3-phosphate; L-tryptophan and glyceraldehyde-3-phosphate-forming] | H2O + D-glyceraldehyde 3-phosphate + L-tryptophan zwitterion ⇌ L-serine + (1S,2R)-1-C-(indol-3-yl)glycerol 3-phosphate(2-) | intracellular | 4.2.1.20 | TSC_c17920 or TSC_c17930 or MetaCyc_GCD4_1789_MONOMER or MetaCyc_GCD4_1790_MONOMER | -
CDP-diacylglycerol:L-serine 3-phosphatidyltransferase | H(+) + CMP + 3-sn-phosphatidyl-L-serine ⇌ a CDP-diacylglycerol + L-serine | intracellular | 2.7.8.8 | - | -
O-phospho-L-serine phosphohydrolase | H2O + O-phospho-L-serine ⇌ L-serine + phosphate | intracellular | 3.1.3.2, 3.1.3.26, 3.1.3.3, 3.1.3.8 | - | -
Acetyl-CoA:glycine C-acetyltransferase | H(+) + CoA + L-2-amino-3-oxobutanoate ⇌ acetyl-CoA(4-) + glycine | intracellular | 2.3.1.29, 2.3.1.37 | TSC_c22710 or MetaCyc_GCD4_2268_MONOMER | -
Glycine:2-oxoglutarate aminotransferase | 2-oxoglutarate + glycine ⇌ glyoxylate + L-glutamate | intracellular | 2.6.1.4, 2.6.1.44 | TSC_c03320 | -
3-Phosphoserine:2-oxoglutarate aminotransferase | 2-oxoglutarate + O-phospho-L-serine ⇌ 3-phospho-hydroxypyruvate + L-glutamate | intracellular | 2.6.1.52 | - | -
Glycine:ferricytochrome-c oxidoreductase (deaminating) | H2O + 2 ferricytochrome c + glycine ⇌ 2 H(+) + NH4(+) + 2 ferrocytochrome c + glyoxylate | intracellular | 1.4.2.1 | TSC_c03320 | -
glycine:oxygen oxidoreductase (deaminating) | H2O + glycine + dioxygen ⇌ NH4(+) + hydrogen peroxide + glyoxylate | intracellular | 1.4.3.19, 1.4.3.3 | TSC_c03320 | -
L-threonine ammonia-lyase (2-oxobutanoate-forming) | NH4(+) + 2-oxobutanoate ⇌ L-threonine zwitterion | intracellular | 4.3.1.19 | TSC_c02820 or MetaCyc_GCD4_282_MONOMER | -
O-phospho-L-homoserine phosphate-lyase (adding water;L-threonine-forming) | O-phosphonato-L-homoserine(2-) + H2O ⇌ L-threonine zwitterion + phosphate | intracellular | 4.2.3.1, 4.2.99.2 | TSC_c19570 or MetaCyc_GCD4_1954_MONOMER | -
aminoacetone:oxygen oxidoreductase(deaminating) | NH4(+) + hydrogen peroxide + methylglyoxal ⇌ ammonioacetone + H2O + dioxygen | intracellular | 1.4.3.21, 1.4.3.4 | - | -
p-cumic alcohol:NAD+ oxidoreductase | H2O + betaine aldehyde + NAD(+) ⇌ 2 H(+) + NADH(2-) + betaine | intracellular | 1.2.1.3, 1.2.1.8 | MetaCyc_GCD4_1282_MONOMER | -
Trimethylaminoacetate:L-homosysteine S-methyltransferase | homocysteine zwitterion + betaine ⇌ N,N-dimethylglycine zwitterion + L-methionine zwitterion | intracellular | 2.1.1.5 | TSC_c14020 | -